One subsystem of Path2Models BMID000000141093, a genome-scale metabolic model of Amycolatopsis mediterranei (strain U-32): 13 reactions and 59 genes.
The model assigns no subsystems; reactions are grouped by the KEGG pathway of their KEGG reaction, so a group may be only a fragment of its pathway. Arrows are two-way because the pipeline did not curate directions.

reaction | equation | compartment | EC | gene rule | PMID
5,10-Methylenetetrahydrofolate:glycine hydroxymethyltransferase | (6R)-5,10-methylenetetrahydrofolate + H2O + glycine <-> L-serine + (6S)-5,6,7,8-tetrahydrofolate | intracellular | 2.1.2.1 | AMED_1816 or AMED_7554 or AMED_8759 or AMED_1814 or MetaCyc_GCZN_1824_MONOMER or MetaCyc_GCZN_4728_MONOMER or MetaCyc_GCZN_7492_MONOMER or MetaCyc_GCZN_8685_MONOMER or MetaCyc_GCZN_9001_MONOMER | -
(5-Glutamyl)-peptide:amino-acid 5-glutamyltransferase | H2O + gamma-Glutamyl-beta-cyanoalanine <-> H(+) + 3-cyano-L-alaninate + L-glutamate | intracellular | 2.3.2.2 | AMED_0106 or AMED_2763 or AMED_5529 | -
gamma-Glutamyl-beta-aminopropiononitrile amidohydrolase | H2O + gamma-glutamyl-beta-aminopropiononitrile <-> β-aminopropionitrile + L-glutamate | intracellular | 2.3.2.2 | AMED_0106 or AMED_2763 or AMED_5529 | -
RXN-5341.c | H2O + linamarin <-> beta-D-glucose + 2-hydroxy-2-methylpropanenitrile | intracellular | 3.2.1.21 | AMED_0086 or AMED_0939 or AMED_1295 or AMED_1718 or AMED_2444 or AMED_3858 or AMED_4348 or AMED_4507 or AMED_5198 or AMED_5251 or AMED_7267 or AMED_7379 or AMED_7574 or AMED_8120 or AMED_8369 or AMED_8614 or MetaCyc_GCZN_87_MONOMER or MetaCyc_GCZN_947_MONOMER or MetaCyc_GCZN_1303_MONOMER or MetaCyc_GCZN_1726_MONOMER or MetaCyc_GCZN_2441_MONOMER or MetaCyc_GCZN_3840_MONOMER or MetaCyc_GCZN_3982_MONOMER or MetaCyc_GCZN_4324_MONOMER or MetaCyc_GCZN_4480_MONOMER or MetaCyc_GCZN_5166_MONOMER or MetaCyc_GCZN_5218_MONOMER or MetaCyc_GCZN_7208_MONOMER or MetaCyc_GCZN_7318_MONOMER or MetaCyc_GCZN_7512_MONOMER or MetaCyc_GCZN_8050_MONOMER or MetaCyc_GCZN_8055_MONOMER or MetaCyc_GCZN_8296_MONOMER or MetaCyc_GCZN_8540_MONOMER | -
RXN-9674.c | beta-D-glucose + (2R)-2-hydroxy-2-methylbutanenitrile <-> lotaustralin + H2O | intracellular | 3.2.1.21 | AMED_0086 or AMED_0939 or AMED_1295 or AMED_1718 or AMED_2444 or AMED_3858 or AMED_4348 or AMED_4507 or AMED_5198 or AMED_5251 or AMED_7267 or AMED_7379 or AMED_7574 or AMED_8120 or AMED_8369 or AMED_8614 or MetaCyc_GCZN_87_MONOMER or MetaCyc_GCZN_947_MONOMER or MetaCyc_GCZN_1303_MONOMER or MetaCyc_GCZN_1726_MONOMER or MetaCyc_GCZN_2441_MONOMER or MetaCyc_GCZN_3840_MONOMER or MetaCyc_GCZN_3982_MONOMER or MetaCyc_GCZN_4324_MONOMER or MetaCyc_GCZN_4480_MONOMER or MetaCyc_GCZN_5166_MONOMER or MetaCyc_GCZN_5218_MONOMER or MetaCyc_GCZN_7208_MONOMER or MetaCyc_GCZN_7318_MONOMER or MetaCyc_GCZN_7512_MONOMER or MetaCyc_GCZN_8050_MONOMER or MetaCyc_GCZN_8055_MONOMER or MetaCyc_GCZN_8296_MONOMER or MetaCyc_GCZN_8540_MONOMER | -
RXN-9588.c | H2O + dhurrin <-> beta-D-glucose + (S)-4-hydroxymandelonitrile | intracellular | 3.2.1.-, 3.2.1.21 | AMED_0086 or AMED_0939 or AMED_1295 or AMED_1718 or AMED_2444 or AMED_3858 or AMED_4348 or AMED_4507 or AMED_5198 or AMED_5251 or AMED_7267 or AMED_7379 or AMED_7574 or AMED_8120 or AMED_8369 or AMED_8614 | -
amygdalin beta-glucosidase | H2O + (R)-amygdalin <-> (R)-prunasin + D-glucopyranose | intracellular | 3.2.1.117, 3.2.1.21 | AMED_0086 or AMED_0939 or AMED_1295 or AMED_1718 or AMED_2444 or AMED_3858 or AMED_4348 or AMED_4507 or AMED_5198 or AMED_5251 or AMED_7267 or AMED_7379 or AMED_7574 or AMED_8120 or AMED_8369 or AMED_8614 | -
(R)-Prunasin beta-D-glucohydrolase | H2O + (R)-prunasin <-> mandelonitrile + D-glucopyranose | intracellular | 3.2.1.118, 3.2.1.21 | AMED_0086 or AMED_0939 or AMED_1295 or AMED_1718 or AMED_2444 or AMED_3858 or AMED_4348 or AMED_4507 or AMED_5198 or AMED_5251 or AMED_7267 or AMED_7379 or AMED_7574 or AMED_8120 or AMED_8369 or AMED_8614 | -
Formamide amidohydrolase | formamide + H2O <-> NH4(+) + formate | intracellular | 3.5.1.49 | MetaCyc_GCZN_4751_MONOMER | -
L-Asparagine amidohydrolase | NH4(+) + L-aspartate(1-) <-> L-asparagine zwitterion + H2O | intracellular | 3.5.1.1, 3.5.1.38, 3.5.5.4 | AMED_1733 or AMED_0551 or AMED_1891 or AMED_2192 or AMED_6923 or MetaCyc_GCZN_1741_MONOMER or MetaCyc_GCZN_2152_MONOMER or MetaCyc_GCZN_8948_MONOMER | -
L-aspartate:ammonia ligase (AMP-forming) | H(+) + diphosphate(3-) + AMP + L-asparagine zwitterion <-> NH4(+) + ATP + L-aspartate(1-) | intracellular | 6.3.1.1, 6.3.5.4 | AMED_0551 or AMED_1733 or AMED_1891 or AMED_2192 or AMED_6923 or MetaCyc_GCZN_556_MONOMER or MetaCyc_GCZN_1898_MONOMER or MetaCyc_GCZN_2194_MONOMER or MetaCyc_GCZN_6866_MONOMER | -
N-hydroxy-L-phenylalanine,NADPH:oxygen oxidoreductase (N-hydroxylating) | H2O + N,N-dihydroxy-L-phenylalaninate + NADP(+) <-> H(+) + N-hydroxy-L-phenylalaninate + dioxygen + NADPH | intracellular | 1.14.13.124 | - | -
L-phenylalanine,NADPH:oxygen oxidoreductase (N-hydroxylating) | H2O + N-hydroxy-L-phenylalaninate + NADP(+) <-> dioxygen + NADPH + L-phenylalanine | intracellular | 1.14.13.124 | - | -

Subsystem: Cyanoamino acid metabolism